Galactose Degradation/Leloir Pathway (SMP0435836)

Organism: Buchnera aphidicola str. Sg (Schizaphis graminum)
Category: Metabolite Pathway / Metabolic
Propagated by homology from SMP0000903

Description
The degradation of galactose, also known as Leloir pathway, requires 3 main enzymes once Beta-D-galactose has been converted to galactose through an Aldose-1-epimerase. These are: galactokinase , galactose-1-phosphate uridylyltransferase and UDP-glucose 4-epimerase. Beta-D-galactose can be uptaken from the environment through a galactose proton symporter. It can also be produced by lactose degradation involving a lactose permease to uptake lactose from the environment and a beta-galactosidase to turn lactose into Beta-D-galactose. Galactose is degraded through the following process: Beta-D-galactose is introduced into the cytoplasm through a galactose proton symporter, or it can be synthesized from an alpha lactose that is introduced into the cytoplasm through a lactose permease. Alpha lactose interacts with water through a beta-galactosidase resulting in a beta-D-glucose and beta-D-galactose. Beta-D-galactose is isomerized into D-galactose. D-Galactose undergoes phosphorylation through a galactokinase, hence producing galactose 1 phosphate. On the other side of the pathway, a gluose-1-phosphate (product of the interaction of alpha-D-glucose 6-phosphate with a phosphoglucomutase resulting in a alpha-D-glucose-1-phosphate, an isomer of Glucose 1-phosphate, or an isomer of Beta-D-glucose 1-phosphate) interacts with UTP and a hydrogen ion in order to produce a uridine diphosphate glucose. This is followed by the interaction of galactose-1-phosphate with an established amount of uridine diphosphate glucose through a galactose-1-phosphate uridylyltransferase, which in turn output a glucose-1-phosphate and a uridine diphosphate galactose. The glucose -1-phosphate is transformed into a uridine diphosphate glucose through UTP--glucose-1-phosphate uridylyltransferase. The product, uridine diphosphate glucose, can undergo a reversible reaction in which it can be turned into uridine diphosphategalactose through an UDP-glucose 4-epimerase, and so the cycle can keep going as long as more lactose or galactose is imported into the cell.